G2R14 (sirno/niche_expansion_data): genome-scale metabolic model of an organism or community that the file does not name
File G2R14.xml in the GitHub repository sirno/niche_expansion_data.
Description: This model was built with CarveMe version 1.2.2

The model has 2116 reactions, 1434 metabolites and 1051 genes. Metabolites by compartment: cytosol 989, periplasm 250, extracellular space 195.
The model file names no subsystems; reactions are grouped by the subsystem or pathway that their identifiers have in BiGG, VMH, KEGG or MetaCyc, so a group may be only a fragment of its pathway.

Subsystems (reactions, genes):
- Exchange and demand reactions: 191, 0
- Transport, Inner Membrane: 181, 134
- Glycerophospholipid metabolism: 148, 19
- Cofactor and Prosthetic Group Biosynthesis: 146, 119
- Cell Envelope Biosynthesis: 126, 48
- Nucleotide Salvage Pathway: 113, 61
- Transport: 112, 117
- Alternate Carbon Metabolism: 111, 97
- Transport, Outer Membrane Porin: 98, 4
- Membrane Lipid Metabolism: 61, 45
- Arginine and proline metabolism: 44, 36
- Oxidative Phosphorylation: 40, 42
- Inorganic Ion Transport and Metabolism: 34, 34
- Transport, Outer Membrane: 30, 9
- Murein Recycling: 29, 20
- Transport, extracellular: 28, 16
- Purine and Pyrimidine Biosynthesis: 22, 23
- Lipopolysaccharide Biosynthesis / Recycling: 22, 16
- Valine, leucine, and isoleucine metabolism: 21, 22
- Reactions with no subsystem: 21, 15
- Tyrosine, Tryptophan, and Phenylalanine Metabolism: 21, 28
- Glycolysis / Gluconeogenesis: 18, 29
- Nitrogen metabolism: 17, 19
- Lysine metabolism: 16, 11
- PHAs Metabolism: 16, 2
- Methionine Metabolism: 16, 14
- Histidine metabolism: 16, 19
- Fatty Acid Metabolism: 16, 4
- Fatty acid synthesis: 15, 11
- Folate Metabolism: 14, 18
- Pyruvate metabolism: 13, 17
- Glycine and Serine Metabolism: 13, 18
- Membrane Metabolism: 13, 4
- Threonine and Lysine Metabolism: 13, 14
- Pentose phosphate pathway: 13, 15
- Aromatic Compounds Degradation, B Ketoadipate pathway: 12, 9
- Aromatic Compounds Degradation, Toluene Pathway: 12, 3
- Amino acids and related molecules: 12, 9
- Murein Biosynthesis: 12, 9
- Citric Acid Cycle: 11, 15
- Cysteine Metabolism: 11, 20
- Energy Metabolism: 9, 5
- Carbohydrates and related molecules: 8, 3
- Aromatic Compound degradation: 7, 2
- Vitamins and Cofactor Biosynthesis: 7, 5
- Valine, leucine and isoleucine degradation: 7, 4
- Phosphate and sulfur: 7, 1
- 4 hydroxyphenylacetate catabolism: 6, 6
- Tyrosine metabolism: 6, 6
- Nucleotides and nucleic acids: 6, 7
- Butanoate metabolism: 6, 4
- Methylglyoxal Metabolism: 6, 7
- Fatty acid activation: 6, 6
- Central Metabolism: 5, 6
- Anaplerotic Reactions: 5, 7
- NAD Metabolism: 5, 3
- Lipids: 4, 9
- Nucleotides: 4, 5
- Alanine and Aspartate Metabolism: 4, 10
- Other Amino Acid Metabolism: 4, 5
- Glutamate metabolism: 4, 9
- Glyoxylate and dicarboxylate metabolism: 4, 5
- Glycine, serine, alanine, and threonine metabolism: 4, 4
- Glycolysis: 3, 2
- Aromatic Acid Breakdown: 3, 2
- Fatty Acid Degradation: 3, 6
- Propanoate metabolism: 3, 5
- Nucleotide Metabolism: 3, 3
- TCA cycle: 3, 4
- Amino Acid Metabolism: 3, 4
- Sulfur metabolism: 3, 3
- ATP-driven transport: 3, 10
- Glycine, serine and threonine metabolism: 3, 3
- Pyrimidine catabolism: 3, 3
- Polyprenyl Metabolism: 3, 2
- Fructose and mannose metabolism: 3, 2
- Starch and sucrose metabolism: 3, 0
- Membrane bioenergetics: 3, 1
- Galactose metabolism: 3, 0
- Glycerolipid metabolism: 2, 3
- Redox Metabolism: 2, 4
- Respiratory chain: 2, 1
- Alternate Carbon and Nitrogen source, Amines and Polyamines Metabolism: 2, 3
- Riboflavin metabolism: 2, 3
- Glyoxylate Metabolism: 2, 3
- Glutathione metabolism: 2, 3
- Oxidoreduction of electron transfer metabolites: 2, 3
- Biomass and maintenance functions: 2, 3
- Gluconeogenesis: 2, 2
- Respiration: 2, 2
- Benzoate degradation: 1, 2
- Urea cycle and metabolism of amino groups: 1, 1
- Alternate Carbon, Butanediol Metabolism: 1, 3
- Coenzymes and prosthetic groups: 1, 1
- Purine metabolism (De novo): 1, 2
- IMP Biosynthesis: 1, 2
- Stickland Reaction: 1, 1
- ROS Detoxification: 1, 1
- Cellulose Metabolism: 1, 0
- Methanogenesis: 1, 3
- Phenylacetyl-CoA pathway: 1, 3
- Methane metabolism: 1, 4
- Wood Ljungadhl Pathway: 1, 1
- Iron uptake and metabolism: 1, 1
- Photosynthesis: 1, 0
- Purine metabolism: 1, 1
- Hydrogen production: 1, 1
- Terpenoid backbone biosynthesis: 1, 1
- Putative Transporters: 1, 0
- Fatty acid elongation: 1, 7
- Mannan Metabolism: 1, 0
- Inositol phosphate metabolism: 1, 2
- 1 2 Propanediol Catabolism: 1, 1
- Inositol Metabolism: 1, 1
- Other: 1, 0
- Nitrate Reduction Pathway: 1, 1
- Nitrite metabolism: 1, 1
- ORN transport: 1, 3
- Phenylalanine metabolism: 1, 6
- Vitamin B6 metabolism: 1, 1
- Pyridoxine Metabolism: 1, 1
- Raffinose Metabolism: 1, 1
- Alternate Carbon source: 1, 1
- PEP-dependent transporter: 1, 1
- Secondary transporters: 1, 0
- Cofactor Metabolism: 1, 0
- Alanine, aspartate and glutamate metabolism: 1, 1
- SUCC transport: 1, 1
- Cofactor and Prosthetic Group Metabolism: 1, 4
- Pyrimidine metabolism: 1, 1
- Thiamine metabolism: 1, 0
- Tryptophan metabolism: 1, 5
- UREA CYCLE: 1, 7
- Transport, ABC system: 1, 5

Biomass reaction Biomass reaction: 0.000215957 10-Formyltetrahydrofolate + 0.497466 L-Alanine + 0.000215957 S-Adenosyl-L-methionine + 0.286451 L-Arginine + 0.233442 L-Asparagine + 0.233442 L-Aspartate + 52.4155 ATP + 0.00504062 Calcium + 0.00504062 Chloride + 0.000557809 Coenzyme A + 9.68419e-05 Co2+ + 0.129292 CTP + 0.000686609 Cu2+ + 0.0886878 L-Cysteine + 0.0253397 DATP + 0.0261638 DCTP + 0.0261638 DGTP + 0.0253397 DTTP + 0.000215957 Flavin adenine dinucleotide oxidized + 0.00650293 Fe2+ + 0.00756142 Fe3+ + 0.254849 L-Glutamine + 0.254849 L-Glutamate + 0.59329 Glycine + 0.208303 GTP + 47.0666 H2O + 0.0917461 L-Histidine + 0.281354 L-Isoleucine + 0.189029 Potassium + 0.436303 L-Leucine + 0.332324 L-Lysine + 0.148832 L-Methionine + 0.00840103 Magnesium + 0.000215957 5,10-Methylenetetrahydrofolate + 0.000669178 Mn2+ + 9.68419e-05 Menaquinol 8 + 0.00177318 Nicotinamide adenine dinucleotide + 0.000432883 Nicotinamide adenine dinucleotide phosphate + 0.179414 L-Phenylalanine + 0.214074 L-Proline + 0.000215957 Pyridoxal 5'-phosphate + 0.000215957 Riboflavin + 0.208977 L-Serine + 0.004201 Sulfate + 0.000215957 5,6,7,8-Tetrahydrofolate + 0.000215957 Thiamine diphosphate + 0.245675 L-Threonine + 0.0550478 L-Tryptophan + 0.133541 L-Tyrosine + 0.0968419 Undecaprenyl-diphospho-N-acetylmuramoyl-(N-acetylglucosamine)-L-ala-D-glu-meso-2,6-diaminopimeloyl-D-ala-D-ala + 0.139553 UTP + 0.409798 L-Valine + 0.000330231 Zinc => 52.2462 ADP + 52.2462 H+ + 52.242 Phosphate + 0.749462 Diphosphate